bin_176 (David-Lee86/min-com-choc): pyrimidine deoxyribonucleotide phosphorylation
Organism: an organism or community that the file does not name
4 reactions and 3 genes.

1. ATP:dTMP phosphotransferase (DTMPKI-RXN)
   ATP + dTMP => ADP + dTDP  (cytosol)
   Genes: (bin_176_contig12_79027_79392_+) or (bin_176_contig12_79425_79661_+)

2. ATP:nucleoside-diphosphate phosphatransferase (DTDPKIN-RXN)
   ATP + dTDP => ADP + dTTP  (cytosol)

3. ATP:CMP phosphotransferase (RXN-7913)
   ATP + dCMP => ADP + dCDP  (cytosol)
   Genes: bin_176_contig1_98909_99586_+

4. ATP:nucleoside-diphosphate phosphatransferase (DCDPKIN-RXN)
   ATP + dCDP => ADP + dCTP  (cytosol)